Folate biosynthesis in Eubacterium siraeum V10Sc8a
Subsystem of Path2Models BMID000000142489, a genome-scale metabolic model of Eubacterium siraeum V10Sc8a. It holds 9 reactions and 2 genes.
The model assigns no subsystems; reactions are grouped by the KEGG pathway of their KEGG reaction, so a group may be only a fragment of its pathway. Arrows are two-way because the pipeline did not curate directions.

- H(+) + NADH(2-) + folate <-> dihydrofolate(2-) + NAD(+) in the intracellular. dihydrofolate:NAD+ oxidoreductase (EC 1.5.1.3), encoded by ES1_12260. KEGG R02235.
- H(+) + NADH(2-) + dihydrofolate(2-) <-> (6S)-5,6,7,8-tetrahydrofolate + NAD(+) in the intracellular. 5,6,7,8-tetrahydrofolate:NAD+ oxidoreductase (EC 1.5.1.3), encoded by ES1_12260. KEGG R00936.
- 2 H(+) + 2 NADH(2-) + folate <-> (6S)-5,6,7,8-tetrahydrofolate + 2 NAD(+) in the intracellular. 5,6,7,8-tetrahydrofolate:NAD+ oxidoreductase (EC 1.5.1.3), encoded by ES1_12260. KEGG R00937.
- H(+) + dihydrofolate(2-) + NADPH <-> NADP(+) + (6S)-5,6,7,8-tetrahydrofolate in the intracellular. 5,6,7,8-tetrahydrofolate:NADP+ oxidoreductase (EC 1.5.1.3), encoded by ES1_12260. KEGG R00939.
- H(+) + NADPH + folate <-> dihydrofolate(2-) + NADP(+) in the intracellular. dihydrofolate:NADP+ oxidoreductase (EC 1.5.1.3), encoded by ES1_12260. KEGG R02236.
- H(+) + dihydrofolate(2-) + ADP + phosphate <-> ATP + L-glutamate + 7,8-dihydropteroate in the intracellular. 7,8-dihydropteroate:L-glutamate ligase (ADP-forming) (EC 6.3.2.12, 6.3.2.17), encoded by ES1_24930. KEGG R02237.
- Tetrahydrofolyl-[Glu](n) + ATP + L-glutamate <-> Tetrahydrofolyl-[Glu](n) + ADP + phosphate in the intracellular. Tetrahydrofolyl-[Glu](n):L-glutamate gamma-ligase (ADP-forming) (EC 6.3.2.17), encoded by ES1_24930. KEGG R04241.
- ATP + (6S)-5,6,7,8-tetrahydrofolate + L-glutamate <-> a tetrahydrofolate-glutamate + ADP + phosphate in the intracellular. Tetrahydrofolate:L-glutamate gamma-ligase (ADP-forming) (EC 6.3.2.17), encoded by ES1_24930. KEGG R00942.
- 2 H(+) + 2 NADPH + folate <-> 2 NADP(+) + (6S)-5,6,7,8-tetrahydrofolate in the intracellular. 5,6,7,8-tetrahydrofolate:NADP+ oxidoreductase (EC 1.5.1.3), encoded by ES1_12260. KEGG R00940.